AGORA2 Parabacteroides sp ASF519: Cell wall biosynthesis
Organism: Parabacteroides sp ASF519
29 reactions and 25 genes.
Reactions are grouped by the subsystem they have in other AGORA2 strains.

- Acetyl-CoA + D-Glucosamine 1-phosphate -> N-Acetyl-D-glucosamine 1-phosphate + Coenzyme A + proton in the cytoplasm. glucosamine-1-phosphate N-acetyltransferase (EC 2.3.1.157), no gene assigned.
- ATP + Ammonium + Undecaprenyl-diphospho-N-acetylmuramoyl-(N-acetylglucosamine)-L-alanyl-D-glutamyl-L-lysyl-D-alanyl-D-alanine -> ADP + proton + hydrogenphosphate + Undecaprenyl-diphospho-N-acetylmuramoyl-(N-acetylglucosamine)-L-alanyl-D-glutaminyl-L-lysyl-D-alanyl-D-alanine in the cytoplasm. glutamine synthetase (uaaAgld) (EC 6.3.1.2), encoded by C825_RS01260.
- D-Glucosamine 1-phosphate <-> D-Glucosamine 6-phosphate in the cytoplasm. phosphoglucosamine mutase (EC 5.4.2.10), encoded by C825_RS19130.
- dTDP-4-dehydro-6-deoxy-alpha-D-glucose(2-) -> dTDP-4-dehydro-6-deoxy-L-mannose(2-) in the cytoplasm. DTDP-4-Dehydrorhamnose 3, 5-Epimerase (EC 5.1.3.13), encoded by C825_RS21830 or C825_RS26305.
- Myristoyllipoteichoic acid (n=24), linked, unsubstituted + 24 UDP-N-acetyl-alpha-D-glucosamine(2-) <-> 24 proton + Myristoyllipoteichoic acid (n=24), linked, N-acetyl-D-glucosamine + 24 UDP in the cytoplasm. myristoyl-lipoteichoic acid synthesis (n=24), linked, N-acetylglucosamine substituted (EC 2.7.8.-), encoded by C825_RS20995 or C825_RS24045 or C825_RS01700 or C825_RS24945 or C825_RS19275 or C825_RS00570 or C825_RS01620.
- Palmitoyllipoteichoic acid (n=24), linked, unsubstituted + 24 UDP-N-acetyl-alpha-D-glucosamine(2-) <-> 24 proton + Palmitoyllipoteichoic acid (n=24), linked, N-acetyl-D-glucosamine + 24 UDP in the cytoplasm. palmitoyl-lipoteichoic acid synthesis (n=24), linked, N-acetylglucosamine substituted (EC 2.7.8.-), encoded by C825_RS01700 or C825_RS20995 or C825_RS24045 or C825_RS01620 or C825_RS24945 or C825_RS00570 or C825_RS19275.
- Stearoyllipoteichoic acid (n=24), linked, unsubstituted + 24 UDP-N-acetyl-alpha-D-glucosamine(2-) <-> 24 proton + Stearoyllipoteichoic acid (n=24), linked, N-acetyl-D-glucosamine + 24 UDP in the cytoplasm. stearoyl-lipoteichoic acid synthesis (n=24), linked, N-acetylglucosamine substituted (EC 2.7.8.-), encoded by C825_RS20995 or C825_RS24045 or C825_RS01700 or C825_RS24945 or C825_RS19275 or C825_RS00570 or C825_RS01620.
- Anteisopentadecanoyllipoteichoic acid (n=24), linked, unsubstituted + 24 UDP-N-acetyl-alpha-D-glucosamine(2-) <-> Anteisopentadecanoyllipoteichoic acid (n=24), linked, N-acetyl-D-glucosamine + 24 proton + 24 UDP in the cytoplasm. anteisopentadecanoyl-lipoteichoic acid synthesis (n=24), linked, N-acetylglucosamine substituted (EC 2.7.8.-), encoded by C825_RS00570 or C825_RS19275 or C825_RS24945 or C825_RS01620 or C825_RS20995 or C825_RS24045 or C825_RS01700.
- Anteisoheptadecanoyllipoteichoic acid (n=24), linked, unsubstituted + 24 UDP-N-acetyl-alpha-D-glucosamine(2-) <-> Anteisoheptadecanoyllipoteichoic acid (n=24), linked, N-acetyl-D-glucosamine + 24 proton + 24 UDP in the cytoplasm. anteisoheptadecanoyl-lipoteichoic acid synthesis (n=24), linked, N-acetylglucosamine substituted (EC 2.7.8.-), encoded by C825_RS01700 or C825_RS24045 or C825_RS20995 or C825_RS01620 or C825_RS24945 or C825_RS19275 or C825_RS00570.
- Isotetradecanoyllipoteichoic acid (n=24), linked, unsubstituted + 24 UDP-N-acetyl-alpha-D-glucosamine(2-) <-> 24 proton + Isotetradecanoyllipoteichoic acid (n=24), linked, N-acetyl-D-glucosamine + 24 UDP in the cytoplasm. isotetradecanoyl-lipoteichoic acid synthesis (n=24), linked, N-acetylglucosamine substituted (EC 2.7.8.-), encoded by C825_RS20995 or C825_RS24045 or C825_RS01700 or C825_RS19275 or C825_RS00570 or C825_RS24945 or C825_RS01620.
- Isopentadecanoyllipoteichoic acid (n=24), linked, unsubstituted + 24 UDP-N-acetyl-alpha-D-glucosamine(2-) <-> 24 proton + Isopentadecanoyllipoteichoic acid (n=24), linked, N-acetyl-D-glucosamine + 24 UDP in the cytoplasm. isopentadecanoyl-lipoteichoic acid synthesis (n=24), linked, N-acetylglucosamine substituted (EC 2.7.8.-), encoded by C825_RS01620 or C825_RS00570 or C825_RS19275 or C825_RS24945 or C825_RS01700 or C825_RS20995 or C825_RS24045.
- Isohexadecanoyllipoteichoic acid (n=24), linked, unsubstituted + 24 UDP-N-acetyl-alpha-D-glucosamine(2-) <-> 24 proton + Isohexadecanoyllipoteichoic acid (n=24), linked, N-acetyl-D-glucosamine + 24 UDP in the cytoplasm. isohexadecanoyl-lipoteichoic acid synthesis (n=24), linked, N-acetylglucosamine substituted (EC 2.7.8.-), encoded by C825_RS01700 or C825_RS20995 or C825_RS24045 or C825_RS01620 or C825_RS00570 or C825_RS19275 or C825_RS24945.
- Isoheptadecanoyllipoteichoic acid (n=24), linked, unsubstituted + 24 UDP-N-acetyl-alpha-D-glucosamine(2-) <-> 24 proton + Isoheptadecanoyllipoteichoic acid (n=24), linked, N-acetyl-D-glucosamine + 24 UDP in the cytoplasm. isoheptadecanoyl-lipoteichoic acid synthesis (n=24), linked, N-acetylglucosamine substituted (EC 2.7.8.-), encoded by C825_RS20995 or C825_RS24045 or C825_RS01700 or C825_RS19275 or C825_RS00570 or C825_RS24945 or C825_RS01620.
- 45 UDP-N-acetyl-D-galactosamine(2-) + 45 UDP-D-glucuronate <-> 45 proton + teichuronic acid (GlcA + GalNac, 45 repeating unit) + 45 UDP + 45 UMP in the cytoplasm. teichuronic acid n=45 unlinked GalNAc-GlcA repeated, encoded by unknown gene and C825_RS20605 and C825_RS21340 and (C825_RS24100 or C825_RS00610) and unknown genes.
- proton + Nicotinamide adenine dinucleotide phosphate - reduced + UDP-N-acetyl-3-O-(1-carboxyvinyl)-D-glucosamine -> Nicotinamide adenine dinucleotide phosphate + UDP-N-acetylmuramate in the cytoplasm. UDP-N-acetylenolpyruvoylglucosamine reductase (EC 1.1.1.158), encoded by C825_RS00275.
- L-alanine + ATP + UDP-N-acetylmuramate -> ADP + proton + hydrogenphosphate + UDP-N-acetylmuramoyl-L-alanine in the cytoplasm. UDP-N-acetylmuramoyl-L-alanine synthetase (EC 6.3.2.8), encoded by C825_RS07015.
- ATP + D-Glutamate + UDP-N-acetylmuramoyl-L-alanine -> ADP + proton + hydrogenphosphate + UDP-N-acetylmuramoyl-L-alanyl-D-glutamate in the cytoplasm. UDP-N-acetylmuramoyl-L-alanyl-D-glutamate synthetase (EC 6.3.2.9), encoded by C825_RS07030.
- meso-2,6-Diaminoheptanedioate + ATP + UDP-N-acetylmuramoyl-L-alanyl-D-glutamate -> ADP + proton + hydrogenphosphate + UDP-N-acetylmuramoyl-L-alanyl-D-gamma-glutamyl-meso-2,6-diaminopimelate in the cytoplasm. UDP-N-acetylmuramoyl-L-alanyl-D-glutamyl-meso-2,6-diaminopimelate synthetase (EC 6.3.2.13), encoded by C825_RS07040.
- D-Alanyl-D-alanine + ATP + UDP-N-acetylmuramoyl-L-alanyl-D-gamma-glutamyl-meso-2,6-diaminopimelate -> ADP + proton + hydrogenphosphate + UDP-N-acetylmuramoyl-L-alanyl-D-glutamyl-meso-2,6-diaminopimeloyl-D-alanyl-D-alanine in the cytoplasm. UDP-N-acetylmuramoyl-L-alanyl-D-glutamyl-meso-2,6-diaminopimeloyl-D-alanyl-D-alanine synthetase (EC 6.3.2.15), no gene assigned.
- Undecaprenyl phosphate + UDP-N-acetylmuramoyl-L-alanyl-D-glutamyl-meso-2,6-diaminopimeloyl-D-alanyl-D-alanine -> Undecaprenyl-diphospho-N-acetylmuramoyl-L-alanyl-D-glutamyl-meso-2,6-diaminopimeloyl-D-alanyl-D-alanine + UMP in the cytoplasm. phospho-N-acetylmuramoyl-pentapeptide-transferase (meso-2,6-diaminopimelate) (EC 2.7.8.13), encoded by C825_RS07035.
- UDP-N-acetyl-alpha-D-glucosamine(2-) + Undecaprenyl-diphospho-N-acetylmuramoyl-L-alanyl-D-glutamyl-meso-2,6-diaminopimeloyl-D-alanyl-D-alanine -> proton + Undecaprenyl-diphospho-N-acetylmuramoyl-(N-acetylglucosamine)-L-ala-D-glu-meso-2,6-diaminopimeloyl-D-ala-D-ala + UDP in the cytoplasm. UDP-N-acetylglucosamine-N-acetylmuramyl-(pentapeptide)pyrophosphoryl-undecaprenol N-acetylglucosamine transferase (EC 2.4.1.227), encoded by C825_RS07020.
- ATP + Ammonium + Undecaprenyl-diphospho-N-acetylmuramoyl-(N-acetylglucosamine)-L-ala-D-glu-meso-2,6-diaminopimeloyl-D-ala-D-ala -> ADP + proton + hydrogenphosphate + Undecaprenyl-diphospho-N-acetylmuramoyl-(N-acetylglucosamine)-L-alanyl-D-glutaminyl-meso-2,6-diaminopimeloyl-D-alanyl-D-alanine in the cytoplasm. glutamine synthetase (uaagmda) (EC 6.3.1.2), encoded by C825_RS01260.
- Peptidoglycan polymer (n-1 subunits) + proton + Undecaprenyl-diphospho-N-acetylmuramoyl-(N-acetylglucosamine)-L-ala-D-glu-meso-2,6-diaminopimeloyl-D-ala-D-ala -> Peptidoglycan polymer (n subunits) + Carbon dioxide + Undecaprenyl diphosphate in the cytoplasm. Peptidoglycan subunit synthesis, encoded by C825_RS20505.
- Water + Undecaprenyl diphosphate -> proton + hydrogenphosphate + Undecaprenyl phosphate in the cytoplasm. undecaprenyl-diphosphatase (EC 3.6.1.27), encoded by C825_RS05590.
- UDP-N-acetyl-alpha-D-glucosamine(2-) + Undecaprenyl phosphate -> UMP + Undecaprenyl diphospho N-acetyl-glucosamine in the cytoplasm. UDP-N-acetylglucosamine:undecaprenylphosphate N-acetylglucosamine -1-phosphate transferase (EC 2.7.8.33), encoded by C825_RS01620 or C825_RS00570 or C825_RS19275 or C825_RS24945 or C825_RS01700 or C825_RS24045 or C825_RS20995.
- UDP-N-acetylmuramoyl-L-alanyl-gamma-D-glutamyl-L-lysyl-D-alanyl-D-alanine + Undecaprenyl phosphate -> Undecaprenyl-diphospho-N-acetylmuramoyl-L-alanyl-gamma-D-glutamyl-L-lysyl-D-alanyl-D-alanine + UMP in the cytoplasm. phospho-N-acetylmuramoyl-pentapeptide-transferase (gamma-glutamate) (EC 2.7.8.13), encoded by C825_RS07035.
- Undecaprenyl-diphospho-N-acetylmuramoyl-L-alanyl-gamma-D-glutamyl-L-lysyl-D-alanyl-D-alanine + UDP-N-acetyl-alpha-D-glucosamine(2-) -> proton + Undecaprenyl-diphospho-N-acetylmuramoyl-(N-acetylglucosamine)-L-alanyl-gamma-D-glutamyl-L-lysyl-D-alanyl-D-alanine + UDP in the cytoplasm. UDP-N-acetylglucosamine-N-acetylmuramyl-(pentapeptide)pyrophosphoryl-undecaprenol N-acetylglucosamine transferase (EC 2.4.1.227), encoded by C825_RS07020.
- ATP + Ammonium + Undecaprenyl-diphospho-N-acetylmuramoyl-(N-acetylglucosamine)-L-alanyl-gamma-D-glutamyl-L-lysyl-D-alanyl-D-alanine -> ADP + proton + hydrogenphosphate + Undecaprenyl-diphospho-N-acetylmuramoyl-(N-acetylglucosamine)-L-alanyl-D-isoglutaminyl-L-lysyl-D-alanyl-D-alanine in the cytoplasm. glutamine synthetase (uaaGgla) (EC 6.3.1.2), encoded by C825_RS01260.
- Farnesyl diphosphate + 8 Isopentenyl diphosphate -> 8 Diphosphate + Undecaprenyl diphosphate in the cytoplasm. Undecaprenyl diphosphate synthase (EC 2.5.1.31), encoded by C825_RS14645 or C825_RS09725.